1,2-propanediol biosynthesis from lactate (engineered) in an organism or community that the file does not name
Subsystem of bsubtilis (hollowjellyfish0405/GEM-Analysis-gapseq-AlphaGEM-Zebrafish), a genome-scale metabolic model of an organism or community that the file does not name. It holds 3 reactions and 3 genes.

1. Propane-1,2-diol:NADP+ oxidoreductase (rxn01617_c0), EC 1.1.1.55
   NADP + 1,2-Propanediol ⇌ H+ + NADPH + L-Lactaldehyde  (cytosol)
   Genes: sp_C0SPA5_C0SPA5
   KEGG R02259, R02577; MetaNetX MNXR107414

2. Propane-1,2-diol:NAD+ 1-oxidoreductase (rxn15345_c0), EC 1.1.1.55
   NADP + (2S)-propane-1,2-diol ⇌ H+ + NADPH + L-Lactaldehyde  (cytosol)
   Genes: sp_C0SPA5_C0SPA5 or sp_O32210_O32210 or sp_O34678_O34678

3. Propane-1,2-diol:NAD+ 1-oxidoreductase (rxn01879_c0), EC 1.1.1.55
   NADP + 1,2-Propanediol ⇌ H+ + NADPH + Lactaldehyde  (cytosol)
   Genes: sp_C0SPA5_C0SPA5 or sp_O32210_O32210 or sp_O34678_O34678
   KEGG R02259, R02577; MetaNetX MNXR107414